Glycolysis / Gluconeogenesis in Neorickettsia sennetsu (strain Miyayama)
Subsystem of Path2Models BMID000000141174, a genome-scale metabolic model of Neorickettsia sennetsu (strain Miyayama). It holds 16 reactions and 15 genes.
The model assigns no subsystems; reactions are grouped by the KEGG pathway of their KEGG reaction, so a group may be only a fragment of its pathway. Arrows are two-way because the pipeline did not curate directions.

1. D-fructose-1,6-bisphosphate D-glyceraldehyde-3-phosphate-lyase (glycerone-phosphate-forming) (MNXR2184_i), EC 4.1.2.13
   D-fructofuranose 1,6-bisphosphate(4-) ⇌ D-glyceraldehyde 3-phosphate + glycerone phosphate  (intracellular)
   Genes: NSE_0142

2. D-glyceraldehyde-3-phosphate:NAD+ oxidoreductase (phosphorylating) (MNXR2549_i), EC 1.2.1.12, 1.2.1.13, 1.2.1.59
   H(+) + NADH(2-) + 3-phosphonato-D-glyceroyl phosphate(4-) ⇌ D-glyceraldehyde 3-phosphate + NAD(+) + phosphate  (intracellular)
   Genes: NSE_0434

3. D-glyceraldehyde-3-phosphate aldose-ketose-isomerase (MNXR5115_i), EC 5.3.1.1
   glycerone phosphate ⇌ D-glyceraldehyde 3-phosphate  (intracellular)
   Genes: NSE_0254

4. D-glyceraldehyde-3-phosphate:NADP+ oxidoreductase (phosphorylating) (MNXR2550_i), EC 1.2.1.13, 1.2.1.59
   H(+) + 3-phosphonato-D-glyceroyl phosphate(4-) + NADPH ⇌ NADP(+) + D-glyceraldehyde 3-phosphate + phosphate  (intracellular)
   Genes: NSE_0434

5. enzyme N6-(dihydrolipoyl)lysine:NAD+ oxidoreductase (MNXR60456_i), EC 1.8.1.4
   H(+) + NADH(2-) + Enzyme N6-(lipoyl)lysine ⇌ dihydrolipoylprotein + NAD(+)  (intracellular)
   Genes: NSE_0463 or NSE_0671 or NSE_0548 or NSE_0578 or NSE_0746 or NSE_0802 or NSE_0953

6. acetyl-CoA:enzyme N6-(dihydrolipoyl)lysine S-acetyltransferase (MNXR15075_i), EC 2.3.1.12
   dihydrolipoylprotein + acetyl-CoA(4-) ⇌ CoA + [Dihydrolipoyllysine-residue acetyltransferase] S-acetyldihydrolipoyllysine  (intracellular)
   Genes: NSE_0953 or NSE_0463 or NSE_0671 or NSE_0746 or NSE_0802

7. R03270 (MNXR59470_i), EC 1.2.4.1
   H(+) + [Dihydrolipoyllysine-residue acetyltransferase] S-acetyldihydrolipoyllysine + Thiamine diphosphate ⇌ 2-Hydroxyethyl-ThPP + Enzyme N6-(lipoyl)lysine  (intracellular)
   Genes: NSE_0746 or NSE_0802 or NSE_0463 or NSE_0671 or NSE_0953

8. pyruvate:thiamin diphosphate acetaldehydetransferase (decarboxylating) (MNXR59103_i), EC 1.2.4.1, 2.2.1.6, 4.1.1.1
   H(+) + H(+) + pyruvate + Thiamine diphosphate ⇌ CO(2) + 2-Hydroxyethyl-ThPP  (intracellular)
   Genes: NSE_0746 or NSE_0802 or NSE_0463 or NSE_0671 or NSE_0953

9. pyruvate:ferredoxin 2-oxidoreductase (CoA-acetylating) (MNXR56605_i), EC 1.2.7.-, 1.2.7.1
   H(+) + CO(2) + reduced ferredoxin + acetyl-CoA(4-) ⇌ CoA + oxidized ferredoxin + pyruvate  (intracellular)
   Genes: NSE_0463 or NSE_0671 or NSE_0746 or NSE_0802 or NSE_0953

10. ATP:pyruvate 2-O-phosphotransferase (MNXR4545_i), EC 2.7.1.40
   pyruvate + ATP ⇌ H(+) + ADP + phosphoenolpyruvate  (intracellular)
   Genes: NSE_0560

11. 2-phospho-D-glycerate hydro-lyase (phosphoenolpyruvate-forming) (MNXR1898_i), EC 4.2.1.11
   H2O + phosphoenolpyruvate ⇌ 2-phospho-D-glycerate  (intracellular)
   Genes: NSE_0733

12. 2-Phospho-D-glycerate 2,3-phosphomutase (MNXR4195_i), EC 5.4.2.1, 5.4.2.4
   3-phospho-D-glycerate ⇌ 2-phospho-D-glycerate  (intracellular)
   Genes: NSE_0891

13. D-Fructose-1,6-bisphosphate 1-phosphohydrolase (MNXR39683_i), EC 3.1.3.11
   H2O + D-fructofuranose 1,6-bisphosphate(4-) ⇌ beta-D-fructofuranose 6-phosphate(2-) + phosphate  (intracellular)
   Genes: NSE_0592

14. ATP:D-fructose-6-phosphate 1-phosphotransferase (MNXR39694_i), EC 2.7.1.11
   H(+) + D-fructofuranose 1,6-bisphosphate(4-) + ADP ⇌ ATP + beta-D-fructofuranose 6-phosphate(2-)  (intracellular)
   Genes: NSE_0592

15. ADP:D-fructose-6-phosphate 1-phosphotransferase (MNXR39702_i), EC 2.7.1.146
   H(+) + AMP + D-fructofuranose 1,6-bisphosphate(4-) ⇌ ADP + beta-D-fructofuranose 6-phosphate(2-)  (intracellular)
   Genes: NSE_0592

16. ATP:3-phospho-D-glycerate 1-phosphotransferase (MNXR4189_i), EC 2.7.2.3
   3-phosphonato-D-glyceroyl phosphate(4-) + ADP ⇌ 3-phospho-D-glycerate + ATP  (intracellular)
   Genes: NSE_0436